Organism: Escherichia coli O113:H21
Category: Metabolite Pathway / Metabolic
Propagated by homology from SMP0000854

## Description
Beta-D-glucuronosides, D-glucuronate and D-fructuronate can be used as a source of carbon for E.coli. They are imported into E.coli's periplasmic space by membrane-associated protein (UidC/gusC), and are further imported into cytoplasm by hydrogen symporter. Beta-glucuronides undergoes hydrolysis by beta-D-glucuronidase to form D-glucuronate. D-glucuronate is isomerized by D-glucuronate isomerase to form D-fructuronate. D-fructuronate is further reduced to D-mannonate by D-mannonate oxidoreductase. D-mannonate dehydratase dehydrated to yield 2-dehydro-3-deoxy-D-gluconate. At this point, a common enzyme, 2-keto-3-deoxygluconokinase, phosphorylates 2-dehydro-3-deoxy-D-gluconate to yield 2-dehydro-3-deoxy-D-gluconate-6-phosphate. This product is then process by KHG/KDPG aldolase which in turn produces D-Glyceraldehyde 3-phosphate and Pyruvic Acid which then go into their respective sub pathways: glycolysis and pyruvate dehydrogenase. The pathway can also start from 3 other points: a hydrogen ion symporter (gluconate/fructuronate transporter GntP) of D-fructuronate, a hydrogen ion symporter (Hexuronate transporter) of aldehydo-D-galacturonate that spontaneously turns into D-tagaturonate. This compound can also be obtained by the reaction of aldehydo-L-galactonate with a NAD dependent l-galactonate oxidoreductase resulting in the release of NADH, hydrogen ion. Tagaturonate then undergoes an NADH-dependent reduction to D-altronate through an altronate oxidoreductase. D-altronate undergoes dehydration to yield 2-dehydro-3-deoxy-D-gluconate, the third and last point where the reaction can start from a hydrogen symporter of a 2-dehydro-3-deoy-D-gluconate.

## References
PMID 9278503, PMID 16738553, PMID 19429622, PMID 7610040, PMID 3038546, PMID 3525742, PMID 9097039, PMID 8041620, PMID 1624451, PMID 3136164, PMID 1339418, PMID 24861318, PMID 3534890, PMID 8125312, PMID 2103475

Pathway: Hexuronide and Hexuronate Degradation (SMP0454089)